One subsystem of KBase model GCF_001593245.1, a genome-scale metabolic model of Aeromonas veronii: 21 reactions and 19 genes.
The model file names no subsystems; reactions are grouped by the subsystem or pathway that their identifiers have in BiGG, VMH, KEGG or MetaCyc, so a group may be only a fragment of its pathway.

1. (2S,3S)-3-hydroxy-2-methylbutanoyl-CoA:NAD+ oxidoreductase, EC 1.1.1.178, 1.1.1.35
   NAD + 2-methyl-3-hydroxy-butyryl-CoA <=> NADH + H+ + 2-Methylacetoacetyl-CoA  (cytosol)
   Genes: AMS64_RS00935 and AMS64_RS10020
   KEGG R04203

2. acetyl-CoA:propanoyl-CoA 2-C-acetyltransferase, EC 2.3.1.16, 2.3.1.9
   Acetyl-CoA + Propionyl-CoA <=> CoA + 2-Methylacetoacetyl-CoA  (cytosol)
   Genes: AMS64_RS10085 and AMS64_RS10025 and AMS64_RS00930
   KEGG R00927

3. 2-methylpropanoyl-CoA:enzyme N6-(dihydrolipoyl)lysine S-(2-methylpropanoyl)transferase, EC 2.3.1.168
   Dihydrolipoamide + Isobutyryl-CoA <=> CoA + S-(2-Methylpropionyl)-dihydrolipoamide  (cytosol)
   Genes: AMS64_RS15925
   KEGG R02662

4. rxn07431, EC 1.2.4.4
   Lipoamide + 2-Methyl-1-hydroxypropyl-TPP <=> TPP + S-(2-Methylpropionyl)-dihydrolipoamide  (cytosol)
   Genes: AMS64_RS15935 and AMS64_RS15930
   KEGG R07600

5. rxn07434, EC 1.2.4.4
   TPP + H+ + 3MOP => CO2 + 2-Methyl-1-hydroxybutyl-TPP  (cytosol)
   Genes: AMS64_RS15935 and AMS64_RS15930
   KEGG R07603

6. rxn07435, EC 1.2.4.4
   Lipoamide + 2-Methyl-1-hydroxybutyl-TPP <=> TPP + S-(2-Methylbutanoyl)-dihydrolipoamide-E  (cytosol)
   Genes: AMS64_RS15935 and AMS64_RS15930
   KEGG R07604

7. rxn07433, EC 1.2.4.4
   Lipoamide + 3-Methyl-1-hydroxybutyl-TPP <=> TPP + S-(3-Methylbutanoyl)-dihydrolipoamide-E  (cytosol)
   Genes: AMS64_RS15935 and AMS64_RS15930
   KEGG R07602

8. rxn07430, EC 1.2.4.4
   TPP + H+ + 3-Methyl-2-oxobutanoate => CO2 + 2-Methyl-1-hydroxypropyl-TPP  (cytosol)
   Genes: AMS64_RS15935 and AMS64_RS15930
   KEGG R07599

9. rxn07432, EC 1.2.4.4
   TPP + H+ + 4MOP => CO2 + 3-Methyl-1-hydroxybutyl-TPP  (cytosol)
   Genes: AMS64_RS15935 and AMS64_RS15930
   KEGG R07601

10. 3-methylbutanoyl-CoA:enzyme N6-(dihydrolipoyl)lysine S-(3-methylbutanoyl)transferase, EC 2.3.1.168
   Dihydrolipoamide + Isovaleryl-CoA <=> CoA + S-(3-Methylbutanoyl)-dihydrolipoamide-E  (cytosol)
   Genes: AMS64_RS15925
   KEGG R04097

11. (S)-2-methylbutanoyl-CoA:enzyme N6-(dihydrolipoyl)lysine S-(2-methylbutanoyl)transferase, EC 2.3.1.168
   Dihydrolipoamide + 2-Methylbutyryl-CoA <=> CoA + S-(2-Methylbutanoyl)-dihydrolipoamide-E  (cytosol)
   Genes: AMS64_RS15925
   KEGG R03174

12. (S)-3-Hydroxy-3-methylglutaryl-CoA hydro-lyase (trans-3-methylglutaconyl-CoA-forming), EC 4.2.1.18
   HMG-CoA <=> H2O + 3-Methylglutaconyl-CoA  (cytosol)
   Genes: AMS64_RS10715
   KEGG R02085

13. 3-Methylcrotonoyl-CoA:carbon-dioxide ligase (ADP-forming), EC 6.4.1.4
   ATP + H2CO3 + Dimethylacryloyl-CoA <=> ADP + Phosphate + H+ + 3-Methylglutaconyl-CoA  (cytosol)
   Genes: AMS64_RS10720 or AMS64_RS10710
   KEGG R04138

14. L-Isoleucine:2-oxoglutarate aminotransferase, EC 2.6.1.42
   2-Oxoglutarate + L-Isoleucine <=> L-Glutamate + 3MOP  (cytosol)
   Genes: AMS64_RS22495
   KEGG R02199

15. L-Valine:2-oxoglutarate aminotransferase, EC 2.6.1.42, 2.6.1.6
   2-Oxoglutarate + L-Valine <=> L-Glutamate + 3-Methyl-2-oxobutanoate  (cytosol)
   Genes: AMS64_RS22495
   KEGG R01214

16. L-Leucine:2-oxoglutarate aminotransferase, EC 2.6.1.42, 2.6.1.6, 2.6.1.67
   2-Oxoglutarate + L-Leucine <=> L-Glutamate + 4MOP  (cytosol)
   Genes: AMS64_RS22495
   KEGG R01090

17. (S)-3-Hydroxyisobutyryl-CoA hydro-lyase, EC 4.2.1.17
   H2O + Methacrylyl-CoA <=> (S)-3-Hydroxyisobutyryl-CoA  (cytosol)
   Genes: AMS64_RS00935 and AMS64_RS10795 and AMS64_RS04380 and AMS64_RS10695 and AMS64_RS10020
   KEGG R04224

18. (2S,3S)-3-Hydroxy-2-methylbutanoyl-CoA hydro-liase, EC 4.2.1.17
   2-methyl-3-hydroxy-butyryl-CoA <=> H2O + Tiglyl-CoA  (cytosol)
   Genes: AMS64_RS00935 and AMS64_RS10795 and AMS64_RS04380 and AMS64_RS10695 and AMS64_RS10020
   KEGG R04204

19. Branched-chain acyl-CoA dehydrogenase, EC 1.3.99.12
   FADH2 + Tiglyl-CoA => FAD + H+ + 2-Methylbutyryl-CoA  (cytosol)
   Genes: AMS64_RS10700

20. 3-Methylbutanoyl-CoA:(acceptor) 2,3-oxidoreductase, EC 1.3.8.4, 1.3.99.10, 1.3.99.3
   FADH2 + Dimethylacryloyl-CoA => FAD + H+ + Isovaleryl-CoA  (cytosol)
   Genes: AMS64_RS10705
   KEGG R04095

21. L-Alanine:3-oxopropanoate aminotransferase, EC 2.6.1.18
   L-Alanine + 3-Oxo-2-methylpropanoate <=> Pyruvate + L-3-Amino-isobutyrate  (cytosol)
   Genes: AMS64_RS01695 and AMS64_RS22450
   KEGG R04187

Subsystem: Valine, leucine and isoleucine degradation